# Pyrimidine metabolism - Stenotrophomonas maltophilia JV3
KEGG pathway buj00240
Organism: Stenotrophomonas maltophilia JV3 (Prokaryotes > Bacteria > other Gammaproteobacteria > Stenotrophomonas)
Derived from the reference map by orthology, which does not show that the pathway is active here.
Class: Metabolism > Nucleotide metabolism

Pyrimidine deoxyribonucleotide biosynthesis, UDP => dTTP (module M00938, complete in this genome):
(1) UDP => dUDP. dUDP + Thioredoxin disulfide + H2O <=> Thioredoxin + UDP (R02018, EC 1.17.4.1). Catalysed by ribonucleoside-diphosphate reductase alpha chain: BurJV3_0201, BurJV3_2353; ribonucleoside-diphosphate reductase beta chain: BurJV3_0202, BurJV3_2352.
(2) dUDP <=> dUTP. ATP + dUDP <=> ADP + dUTP (R02331, EC 2.7.4.6). Catalysed by nucleoside-diphosphate kinase: BurJV3_1702.
(3) dUTP => dUMP. dUTP + H2O <=> dUMP + Diphosphate (R02100, EC 3.6.1.23). Catalysed by dUTP diphosphatase: BurJV3_0313.
(4) dUMP => dTMP. dUMP + 5,10-Methylenetetrahydrofolate <=> Dihydrofolate + dTMP (R02101, EC 2.1.1.45). Catalysed by thymidylate synthase: BurJV3_0675.
(5) dTMP => dTDP. ATP + dTMP <=> ADP + dTDP (R02094, EC 2.7.4.9). Catalysed by dTMP kinase: BurJV3_0897.
(6) dTDP <=> dTTP. ATP + dTDP <=> ADP + dTTP (R02093, EC 2.7.4.6). Catalysed by nucleoside-diphosphate kinase: BurJV3_1702.

Pyrimidine ribonucleotide biosynthesis, UMP => UDP/UTP,CDP/CTP (module M00052, complete in this genome):
(1) UMP <=> UDP. ATP + UMP <=> ADP + UDP (R00158, EC 2.7.4.22). Catalysed by uridylate kinase: BurJV3_1253.
(2) UDP <=> UTP. ATP + UDP <=> ADP + UTP (R00156, EC 2.7.4.6). Catalysed by nucleoside-diphosphate kinase: BurJV3_1702.
(3) UTP => CTP. ATP + UTP + Ammonia <=> ADP + Orthophosphate + CTP (R00571, EC 6.3.4.2). Catalysed by CTP synthase: BurJV3_1504. Alternatively: ATP + UTP + L-Glutamine + H2O <=> ADP + Orthophosphate + CTP + L-Glutamate (R00573, EC 6.3.4.2). Catalysed by CTP synthase: BurJV3_1504.
(4) CTP <=> CDP. ATP + CDP <=> ADP + CTP (R00570, EC 2.7.4.6). Catalysed by nucleoside-diphosphate kinase: BurJV3_1702.

Deoxyribonucleotide biosynthesis, ADP/GDP/CDP/UDP => dATP/dGTP/dCTP/dUTP (module M00053, complete in this genome):
(1) ADP => dADP. dADP + Thioredoxin disulfide + H2O <=> Thioredoxin + ADP (R02017, EC 1.17.4.1). Catalysed by ribonucleoside-diphosphate reductase alpha chain: BurJV3_0201, BurJV3_2353; ribonucleoside-diphosphate reductase beta chain: BurJV3_0202, BurJV3_2352.
(2) dADP => dATP. ATP + dADP <=> ADP + dATP (R01137, EC 2.7.4.6). Catalysed by nucleoside-diphosphate kinase: BurJV3_1702.
(3) New starting compound: GDP => dGDP. dGDP + Thioredoxin disulfide + H2O <=> GDP + Thioredoxin (R02019, EC 1.17.4.1). Catalysed by ribonucleoside-diphosphate reductase alpha chain: BurJV3_0201, BurJV3_2353; ribonucleoside-diphosphate reductase beta chain: BurJV3_0202, BurJV3_2352.
(4) dGDP => dGTP. ATP + dGDP <=> ADP + dGTP (R01857, EC 2.7.4.6). Catalysed by nucleoside-diphosphate kinase: BurJV3_1702.
(5) New starting compound: CDP => dCDP. dCDP + Thioredoxin disulfide + H2O <=> Thioredoxin + CDP (R02024, EC 1.17.4.1). Catalysed by ribonucleoside-diphosphate reductase alpha chain: BurJV3_0201, BurJV3_2353; ribonucleoside-diphosphate reductase beta chain: BurJV3_0202, BurJV3_2352.
(6) dCDP <=> dCTP. ATP + dCDP <=> ADP + dCTP (R02326, EC 2.7.4.6). Catalysed by nucleoside-diphosphate kinase: BurJV3_1702.
(7) New starting compound: UDP => dUDP. Reaction R02018 (BurJV3_0201, BurJV3_2353, BurJV3_0202, BurJV3_2352), as in step 1 of module M00938.
(8) dUDP <=> dUTP. Reaction R02331 (BurJV3_1702), as in step 2 of module M00938.

De novo pyrimidine biosynthesis, glutamine (+ PRPP) => UMP (module M00051, partly present):
(1) L-Glutamine => Carbamoyl phosphate. 2 ATP + L-Glutamine + HCO3- + H2O <=> 2 ADP + Orthophosphate + L-Glutamate + Carbamoyl phosphate (R00575, EC 6.3.5.5). Catalysed by carbamoyl-phosphate synthase large subunit: BurJV3_1871; carbamoyl-phosphate synthase small subunit: BurJV3_1870.
(2) Carbamoyl phosphate => N-Carbamoyl-L-aspartate. Carbamoyl phosphate + L-Aspartate <=> Orthophosphate + N-Carbamoyl-L-aspartate (R01397, EC 2.1.3.2). Catalysed by aspartate carbamoyltransferase catalytic subunit: BurJV3_0938.
(3) N-Carbamoyl-L-aspartate <=> (S)-Dihydroorotate. (S)-Dihydroorotate + H2O <=> N-Carbamoyl-L-aspartate (R01993, EC 3.5.2.3). Catalysed by dihydroorotase: BurJV3_2752.
(4) (S)-Dihydroorotate <=> Orotate. (S)-Dihydroorotate + Quinone <=> Orotate + Hydroquinone (R01868, EC 1.3.5.2). Catalysed by dihydroorotate dehydrogenase: BurJV3_1762.
(5) Orotate + 5-Phospho-alpha-D-ribose 1-diphosphate <=> Orotidine 5'-phosphate. Orotidine 5'-phosphate + Diphosphate <=> Orotate + 5-Phospho-alpha-D-ribose 1-diphosphate (R01870, EC 2.4.2.10). Catalysed by orotate phosphoribosyltransferase: BurJV3_0322.
(6) Orotidine 5'-phosphate => UMP. Orotidine 5'-phosphate <=> UMP + CO2 (R00965, EC 4.1.1.23). Catalysed by orotidine-5'-phosphate decarboxylase: BurJV3_0052.

Further reactions:
- 3-Oxopropanoate => 3-Hydroxypropanoate. 3-Hydroxypropanoate + NADP+ <=> 3-Oxopropanoate + NADPH + H+ (R09289, EC 1.1.1.-). Catalysed by 3-hydroxypropanoate dehydrogenase: BurJV3_0389.
- Uracil => UMP. UMP + Diphosphate <=> Uracil + 5-Phospho-alpha-D-ribose 1-diphosphate (R00966, EC 2.4.2.9). Catalysed by uracil phosphoribosyltransferase: BurJV3_1605.
- UMP => Uridine. UMP + H2O <=> Uridine + Orthophosphate (R00963, EC 3.1.3.5). Catalysed by 5'-nucleotidase: BurJV3_2616; 5'/3'-nucleotidase: BurJV3_1514.
- UMP => Uracil. UMP + H2O <=> Uracil + D-Ribose 5-phosphate (R12955, EC 3.2.2.10). Catalysed by pyrimidine/purine-5'-nucleotide nucleosidase: BurJV3_1367.
- dUMP => dUDP. ATP + dUMP <=> ADP + dUDP (R02098, EC 2.7.4.9). Catalysed by dTMP kinase: BurJV3_0897.
- dUMP => Deoxyuridine. dUMP + H2O <=> Deoxyuridine + Orthophosphate (R02102, EC 3.1.3.5). Catalysed by 5'-nucleotidase: BurJV3_2616; 5'/3'-nucleotidase: BurJV3_1514.
- Deoxyuridine => dUMP. ATP + Deoxyuridine <=> ADP + dUMP (R02099, EC 2.7.1.21). Catalysed by thymidine kinase: BurJV3_0045.
- dTMP => Thymidine. dTMP + H2O <=> Thymidine + Orthophosphate (R01569, EC 3.1.3.5). Catalysed by 5'-nucleotidase: BurJV3_2616; 5'/3'-nucleotidase: BurJV3_1514.
- Thymidine => dTMP. ATP + Thymidine <=> ADP + dTMP (R01567, EC 2.7.1.21). Catalysed by thymidine kinase: BurJV3_0045.
- dTMP => Thymine. dTMP + H2O <=> Thymine + 2-Deoxy-D-ribose 1-phosphate (R12956, EC 3.2.2.10). Catalysed by pyrimidine/purine-5'-nucleotide nucleosidase: BurJV3_1367.
- dTTP => dTMP. dTTP + H2O <=> dTMP + Diphosphate (R11323, EC 3.6.1.9, 3.6.1.-). Catalysed by nucleoside triphosphate diphosphatase: BurJV3_3106; nucleoside triphosphate pyrophosphatase: BurJV3_2934.
- UTP => UMP. UTP + H2O <=> UMP + Diphosphate (R00662, EC 3.6.1.9, 3.6.1.-). Catalysed by nucleoside triphosphate diphosphatase: BurJV3_3106; nucleoside triphosphate pyrophosphatase: BurJV3_2934; UTP pyrophosphatase: BurJV3_2979.
- CTP => CMP. CTP + H2O <=> CMP + Diphosphate (R00515, EC 3.6.1.9, 3.6.1.-). Catalysed by nucleoside triphosphate diphosphatase: BurJV3_3106; nucleoside triphosphate pyrophosphatase: BurJV3_2934.
- CMP => Cytosine. CMP + H2O <=> Cytosine + D-Ribose 5-phosphate (R00510, EC 3.2.2.10). Catalysed by pyrimidine/purine-5'-nucleotide nucleosidase: BurJV3_1367.
- Cytosine => Uracil. Cytosine + H2O <=> Uracil + Ammonia (R00974, EC 3.5.4.1). Catalysed by cytosine/creatinine deaminase: BurJV3_3503.
- CMP => Cytidine. CMP + H2O <=> Cytidine + Orthophosphate (R00511, EC 3.1.3.5). Catalysed by 5'-nucleotidase: BurJV3_2616; 5'/3'-nucleotidase: BurJV3_1514.
- CMP <=> CDP. ATP + CMP <=> ADP + CDP (R00512, EC 2.7.4.25). Catalysed by CMP/dCMP kinase: BurJV3_1691.
- dCMP => Deoxycytidine. dCMP + H2O <=> Deoxycytidine + Orthophosphate (R01664, EC 3.1.3.5). Catalysed by 5'-nucleotidase: BurJV3_2616; 5'/3'-nucleotidase: BurJV3_1514.
- dCMP <=> dCDP. ATP + dCMP <=> ADP + dCDP (R01665, EC 2.7.4.25). Catalysed by CMP/dCMP kinase: BurJV3_1691.
- 2'-Deoxy-5-hydroxymethylcytidine-5'-diphosphate => 2'-Deoxy-5-hydroxymethylcytidine-5'-triphosphate. 2'-Deoxy-5-hydroxymethylcytidine-5'-diphosphate + ATP <=> 2'-Deoxy-5-hydroxymethylcytidine-5'-triphosphate + ADP (R00139, EC 2.7.4.6). Catalysed by nucleoside-diphosphate kinase: BurJV3_1702.
- dCTP => dUTP. dCTP + H2O <=> dUTP + Ammonia (R02325, EC 3.5.4.13). Catalysed by dCTP deaminase: BurJV3_2904.
- 5-Methylcytosine => Thymine. 5-Methylcytosine + H2O <=> Thymine + Ammonia (R01411, EC 3.5.4.1). Catalysed by cytosine/creatinine deaminase: BurJV3_3503.
- 3'-UMP => Uridine. 3'-UMP + H2O <=> Uridine + Orthophosphate (R01877, EC 3.1.3.6). Catalysed by 5'/3'-nucleotidase: BurJV3_1514.
- 3'-CMP => Cytidine. 3'-CMP + H2O <=> Cytidine + Orthophosphate (R02370, EC 3.1.3.6). Catalysed by 5'/3'-nucleotidase: BurJV3_1514.

Modules complete in this genome:
- Pyrimidine ribonucleotide biosynthesis, UMP => UDP/UTP,CDP/CTP (M00052)
- Deoxyribonucleotide biosynthesis, ADP/GDP/CDP/UDP => dATP/dGTP/dCTP/dUTP (M00053)
- Pyrimidine deoxyribonucleotide biosynthesis, UDP => dTTP (M00938)
